Lactobacillus delbrueckii ZN7a-9 (Tjmoutinho/Lactobacillus): Reactions with no subsystem (part 1 of 2)
Organism: Lactobacillus delbrueckii
263 reactions and 176 genes.

1. N-Acyl-L-aspartate amidohydrolase (rxn00390_c), EC 3.5.1.15
   H2O + N-Acyl-L-aspartate <-> L-Aspartate + Carboxylic acid  (cytosol)
   Genes: 1217420_._3_._peg_._855

2. aminopeptidase (rxn12637_c), EC 3.4.13.18
   H2O + gly-asp-L <-> Glycine + L-Aspartate  (cytosol)
   Genes: 1217420_._3_._peg_._490 or (1217420_._3_._peg_._1083 or 1217420_._3_._peg_._1084)

3. Gly-Phe aminopeptidase (rxn12846_c), EC 3.4.11.2
   H2O + Gly-Phe <-> Glycine + L-Phenylalanine  (cytosol)
   Genes: 1217420_._3_._peg_._490 or (1217420_._3_._peg_._1083 or 1217420_._3_._peg_._1084)

4. aminopeptidase (rxn12641_c), EC 3.4.13.18
   H2O + L-alanylglycine <-> Glycine + L-Alanine  (cytosol)
   Genes: 1217420_._3_._peg_._490 or (1217420_._3_._peg_._1083 or 1217420_._3_._peg_._1084)

5. Gly-Try aminopeptidase (rxn12847_c), EC 3.4.11.2
   H2O + Gly-Tyr <-> Glycine + L-Tyrosine  (cytosol)
   Genes: 1217420_._3_._peg_._490 or (1217420_._3_._peg_._1083 or 1217420_._3_._peg_._1084)

6. aminopeptidase (rxn12646_c), EC 3.4.13.18
   H2O + Gly-Gln <-> Glycine + L-Glutamine  (cytosol)
   Genes: 1217420_._3_._peg_._490 or (1217420_._3_._peg_._1083 or 1217420_._3_._peg_._1084)

7. Gly-Cys aminopeptidase (rxn12844_c), EC 3.4.11.2
   H2O + Gly-Cys <-> Glycine + L-Cysteine  (cytosol)
   Genes: 1217420_._3_._peg_._490 or (1217420_._3_._peg_._1083 or 1217420_._3_._peg_._1084)

8. methionyl aminopeptidase (rxn12634_c)
   H2O + gly-glu-L <-> L-Glutamate + Glycine  (cytosol)
   Genes: 1217420_._3_._peg_._490 or (1217420_._3_._peg_._1083 or 1217420_._3_._peg_._1084)

9. 10-Formyltetrahydrofolate:L-glutamate ligase (ADP-forming) (rxn01210_c), EC 6.3.2.12, 6.3.2.17
   ATP + L-Glutamate + 10-Formyltetrahydrofolate -> ADP + Phosphate + H+ + 10-Formyl-THF-L-glutamate  (cytosol)
   Genes: 1217420_._3_._peg_._963 and 1217420_._3_._peg_._963

10. methionyl aminopeptidase (rxn12640_c)
   H2O + ala-L-glu-L <-> L-Glutamate + L-Alanine  (cytosol)
   Genes: 1217420_._3_._peg_._490 or (1217420_._3_._peg_._1083 or 1217420_._3_._peg_._1084)

11. ATP:L-glutamate 1-phosphotransferase (rxn00181_c), EC 2.7.2.13
   ATP + L-Glutamate + H+ <-> ADP + L-Glutamyl 1-phosphate  (cytosol)
   Genes: 1217420_._3_._peg_._1448

12. GramPositiveBiomass auto biomass (bio1)
   41.2914 ATP + 0.00793966 NAD + 0.00793966 NADP + 0.00793966 CoA + 0.00793966 FAD + 0.00793966 Pyridoxal phosphate + 0.00793966 S-Adenosyl-L-methionine + 0.261005 L-Glutamate + 0.00793966 Heme + 0.00793966 Mn2+ + 0.409331 Glycine + 0.00793966 Zn2+ + 0.267561 L-Alanine + 0.0424026 GTP + 0.323695 L-Lysine + 0.148326 L-Aspartate + 0.00793966 GSH + 0.00793966 Sulfate + 0.193398 L-Arginine + 0.0261242 CTP + 0.261005 L-Glutamine + 0.216753 L-Serine + 0.00793966 TPP + 0.00793966 Cu2+ + 0.113498 L-Methionine + 0.0282247 UTP + 0.00793966 Ca2+ + 0.0544956 L-Tryptophan + 0.176189 L-Phenylalanine + 41.257 H+ + 0.11104 L-Tyrosine + 0.056954 L-Cysteine + 0.00793966 Tetrahydrofolate + 0.00793966 Cl- + 0.34746 L-Leucine + 0.0133829 dATP + 0.00793966 Putrescine + 0.0819482 L-Histidine + 0.161028 L-Proline + 0.148326 L-Asparagine + 0.00793966 Co2+ + 0.307716 L-Valine + 0.186842 L-Threonine + 0.00793966 Calomide + 0.00793966 10-Formyltetrahydrofolate + 0.00793966 K+ + 0.00793966 Riboflavin + 0.0134904 dGTP + 0.00793966 Mg + 0.00793966 Spermidine + 0.270429 L-Isoleucine + 0.00793966 5-Methyltetrahydrofolate + 0.0134904 dCTP + 0.0133829 TTP + 0.00793966 Siroheme + 0.00180606 Bactoprenyl diphosphate + 0.00793966 Fe2+ + 0.00793966 fe3 + 0.00180606 tcam + 0.00793966 ACP + 0.00793966 2-Demethylmenaquinone 8 + 0.00793966 Menaquinone 8 + 0.00858713 phosphatidylethanolamine dioctadecanoyl + 0.00858713 Phosphatidylglycerol dioctadecanoyl + 0.00793966 Ubiquinone-8 + 0.00180606 Peptidoglycan polymer (n subunits) + 0.00180606 glycerol teichoic acid (n=45), linked, unsubstituted + 0.00180606 glycerol teichoic acid (n=45), linked, D-ala substituted + 0.00180606 glycerol teichoic acid (n=45), linked, glucose substituted + 0.00858713 Diisoheptadecanoylphosphatidylethanolamine + 0.00858713 Dianteisoheptadecanoylphosphatidylethanolamine + 0.00858713 Diisoheptadecanoylphosphatidylglycerol + 0.00858713 Dianteisoheptadecanoylphosphatidylglycerol + 0.00180606 Stearoyllipoteichoic acid (n=24), linked, unsubstituted + 0.00180606 Isoheptadecanoyllipoteichoic acid (n=24), linked, unsubstituted + 0.00180606 Anteisoheptadecanoyllipoteichoic acid (n=24), linked, unsubstituted + 0.00180606 Stearoyllipoteichoic acid (n=24), linked, glucose substituted + 0.00180606 Isoheptadecanoyllipoteichoic acid (n=24), linked, glucose substituted + 0.00180606 Anteisoheptadecanoyllipoteichoic acid (n=24), linked, glucose substituted + 0.00180606 Stearoyllipoteichoic acid (n=24), linked, N-acetyl-D-glucosamine + 0.00180606 Isoheptadecanoyllipoteichoic acid (n=24), linked, N-acetyl-D-glucosamine + 0.00180606 Anteisoheptadecanoyllipoteichoic acid (n=24), linked, N-acetyl-D-glucosamine + 0.00180606 Stearoyllipoteichoic acid (n=24), linked, D-alanine substituted + 0.00180606 Isoheptadecanoyllipoteichoic acid (n=24), linked, D-alanine substituted + 0.00180606 Anteisoheptadecanoyllipoteichoic acid (n=24), linked, D-alanine substituted + 0.00858713 Stearoylcardiolipin (B. subtilis) + 0.00858713 Isoheptadecanoylcardiolipin (B. subtilis) + 0.00858713 Anteisoheptadecanoylcardiolipin (B. subtilis) + Protein biosynthesis + DNA replication + RNA transcription -> 45.354 H2O + 41.257 ADP + 41.2491 Phosphate + 0.184893 PPi + 0.00793966 Dimethylbenzimidazole + 0.00793966 Cobinamide + Biomass + 0.00793966 apo-ACP + 0.00722423 Peptidoglycan polymer (n-1 subunits)  (cytosol)

13. Peptidoglycan subunit synthesis (rxn10199_c)
   Undecaprenyl-diphospho-N-acetylmuramoyl--N-acetylglucosamine-L-ala-D-glu-meso-2-6-diaminopimeloyl-D-ala-D-ala + Peptidoglycan polymer (n-1 subunits) <-> Bactoprenyl diphosphate + Peptidoglycan polymer (n subunits)  (cytosol)
   Genes: 1217420_._3_._peg_._1363 or 1217420_._3_._peg_._202

14. Teichoic acid (unsubstituted) export (rxn10194_c), EC 3.6.3.40
   Prenol-45n teichoic acid + Peptidoglycan polymer (n-1 subunits) -> H+ + Undecaprenylphosphate + glycerol teichoic acid (n=45), linked, unsubstituted  (cytosol)

15. Teichoic acid (glucose substituted) export (rxn10195_c), EC 3.6.3.40
   Prenol-45n teichoic acid-glucose substituted + Peptidoglycan polymer (n-1 subunits) -> H+ + Undecaprenylphosphate + glycerol teichoic acid (n=45), linked, glucose substituted  (cytosol)

16. Teichoic acid (D-alanine substituted) export (rxn10196_c), EC 3.6.3.40
   Prenol-45n teichoic acid-alanine substituted + Peptidoglycan polymer (n-1 subunits) -> H+ + Undecaprenylphosphate + glycerol teichoic acid (n=45), linked, D-ala substituted  (cytosol)

17. methionyl aminopeptidase (rxn12644_c)
   H2O + ala-L-Thr-L <-> L-Alanine + L-Threonine  (cytosol)
   Genes: 1217420_._3_._peg_._490 or (1217420_._3_._peg_._1083 or 1217420_._3_._peg_._1084)

18. aminopeptidase (rxn12639_c), EC 3.4.13.18
   H2O + Ala-Gln <-> L-Alanine + L-Glutamine  (cytosol)
   Genes: 1217420_._3_._peg_._490 or (1217420_._3_._peg_._1083 or 1217420_._3_._peg_._1084)

19. aminopeptidase (rxn12633_c), EC 3.4.13.18
   H2O + ala-L-asp-L <-> L-Alanine + L-Aspartate  (cytosol)
   Genes: 1217420_._3_._peg_._490 or (1217420_._3_._peg_._1083 or 1217420_._3_._peg_._1084)

20. aminopeptidase (rxn12642_c), EC 3.4.13.18
   H2O + Ala-His <-> L-Alanine + L-Histidine  (cytosol)
   Genes: 1217420_._3_._peg_._490 or (1217420_._3_._peg_._1083 or 1217420_._3_._peg_._1084)

21. methionyl aminopeptidase (rxn12636_c)
   H2O + H+ + met-L-ala-L <-> L-Alanine + L-Methionine  (cytosol)
   Genes: 1217420_._3_._peg_._490 or (1217420_._3_._peg_._1083 or 1217420_._3_._peg_._1084)

22. aminopeptidase (rxn12635_c), EC 3.4.13.18
   H2O + Gly-Met <-> Glycine + L-Methionine  (cytosol)
   Genes: 1217420_._3_._peg_._490 or (1217420_._3_._peg_._1083 or 1217420_._3_._peg_._1084)

23. Gly-Leu aminopeptidase (rxn12845_c), EC 3.4.11.2
   H2O + Gly-Leu <-> Glycine + L-Leucine  (cytosol)
   Genes: 1217420_._3_._peg_._490 or (1217420_._3_._peg_._1083 or 1217420_._3_._peg_._1084)

24. Glycodeoxycholate amidohydrolase (rxn03094_c), EC 3.5.1.24
   H2O + Glycodeoxycholate <-> Glycine + Deoxycholate  (cytosol)
   Genes: 1217420_._3_._peg_._460 or 1217420_._3_._peg_._565

25. methionyl aminopeptidase (rxn12645_c)
   H2O + gly-asn-L <-> Glycine + L-Asparagine  (cytosol)
   Genes: 1217420_._3_._peg_._490 or (1217420_._3_._peg_._1083 or 1217420_._3_._peg_._1084)

26. Taurodeoxycholate amidohydrolase (rxn03095_c), EC 3.5.1.24
   H2O + Taurodeoxycholate <-> Taurine + Deoxycholate  (cytosol)
   Genes: 1217420_._3_._peg_._460 or 1217420_._3_._peg_._565

27. thiazole phosphate synthesis (rxn09310_c)
   ATP + L-Tyrosine + L-Cysteine + 1-deoxy-D-xylulose5-phosphate -> H2O + CO2 + PPi + AMP + L-Alanine + 2 H+ + 4-Methyl-5--2-phosphoethyl-thiazole + 4-Hydroxy-benzylalcohol  (cytosol)
   Genes: 1217420_._3_._peg_._937

28. O-Succinyl-L-homoserine succinate-lyase (adding cysteine) (rxn01816_c), EC 2.5.1.48
   Succinate + H+ + Cystathionine <-> L-Cysteine + O-Succinyl-L-homoserine  (cytosol)
   Genes: 1217420_._3_._peg_._1079

29. O-Acylcarnitine acylhydrolase (rxn06062_c), EC 3.1.1.28
   H2O + O-Acylcarnitine <-> Carboxylic acid + H+ + Carnitine  (cytosol)
   Genes: 1217420_._3_._peg_._248

30. rxn07056 (rxn07056_c), EC 3.5.1.1, 3.5.1.12, 3.5.1.19
   H2O + Amide <-> NH3 + Carboxylic acid  (cytosol)
   Genes: 1217420_._3_._peg_._756

31. isohexadecanoyl-lipoteichoic acid synthesis (n=24), linked, unsubstituted (rxn10297_c), EC 2.7.8.12
   24 CDPglycerol + Diglucosyl-1,2 diisohexadecanoylglycerol <-> 24 CMP + 24 H+ + Isohexadecanoyllipoteichoic acid (n=24), linked, unsubstituted  (cytosol)
   Genes: 1217420_._3_._peg_._577

32. isohexadecanoyl-lipoteichoic acid synthesis (n=24), unlinked, D-alanine substituted (rxn10324_c)
   24 ATP + 24 D-Alanine + Isohexadecanoyllipoteichoic acid (n=24), linked, unsubstituted -> 24 PPi + 24 AMP + 48 H+ + Isohexadecanoyllipoteichoic acid (n=24), linked, D-alanine substituted  (cytosol)
   Genes: 1217420_._3_._peg_._1273

33. isohexadecanoyl-lipoteichoic acid synthesis (n=24), linked, glucose substituted (rxn10306_c), EC 2.4.1.52
   24 UDP-glucose + Isohexadecanoyllipoteichoic acid (n=24), linked, unsubstituted <-> 24 UDP + Isohexadecanoyllipoteichoic acid (n=24), linked, glucose substituted  (cytosol)
   Genes: 1217420_._3_._peg_._574

34. [Acyl-carrier-protein] acetyltransferase (rxn05457_c)
   CoA + Myristoyl-ACP <-> Myristoyl-CoA + ACP  (cytosol)
   Genes: 1217420_._3_._peg_._303

35. stearyl-ACP:[acyl-carrier-protein] transferase (rxn05459_c), EC 2.3.1.3
   CoA + H+ + Octodecanoyl-ACP <-> strcoa + ACP  (cytosol)
   Genes: 1217420_._3_._peg_._303

36. 13-methyl-tetra-decanoyl-ACP:[acyl-carrier-protein] transferase (rxn05453_c), EC 2.3.1.0
   CoA + 2 H+ + 13-methyl-tetra-decanoyl-ACP <-> fa3coa + ACP  (cytosol)
   Genes: 1217420_._3_._peg_._303

37. 2-methylbutanoyl-CoA:[acyl-carrier-protein] transferase (rxn05358_c), EC 2.3.1.0
   2-Methylbutyryl-CoA + ACP <-> CoA + H+ + 2-methylbutyryl-ACP  (cytosol)
   Genes: 1217420_._3_._peg_._303

38. 4-methyl-3-oxo-hexanoyl-ACP:malonyl-[acyl-carrier-protein] C-acyltransferase (decarboxylating) (rxn05359_c), EC 2.3.1.0
   Malonyl-acyl-carrierprotein- + 2-methylbutyryl-ACP -> CO2 + ACP + 4-methyl-3-oxo-hexanoyl-ACP  (cytosol)
   Genes: 1217420_._3_._peg_._301 and 1217420_._3_._peg_._305

39. 2-methylpropionyl-CoA:[acyl-carrier-protein] transferase (rxn05408_c), EC 2.3.1.0
   Isobutyryl-CoA + ACP <-> CoA + H+ + isobutyryl-ACP  (cytosol)
   Genes: 1217420_._3_._peg_._303

40. 2-methylpropionyl-ACP:malonyl-[acyl-carrier-protein] C-acyltransferase (decarboxylating) (rxn05409_c), EC 2.3.1.0
   Malonyl-acyl-carrierprotein- + isobutyryl-ACP -> CO2 + ACP + 4-methyl-3-oxo-pentanoyl-ACP  (cytosol)
   Genes: 1217420_._3_._peg_._301 and 1217420_._3_._peg_._305

41. 14-methyl-hexa-decanoyl-ACP:[acyl-carrier-protein] transferase (rxn05452_c), EC 2.3.1.0
   CoA + 2 H+ + 14-methyl-hexa-decanoyl-ACP <-> fa12coa + ACP  (cytosol)
   Genes: 1217420_._3_._peg_._303

42. anteisoheptadecanoyl-1-acylglycerol-3-phosphate O-acyltransferase (rxn10215_c), EC 2.3.1.51
   fa12coa + 1-anteisoheptadecanoyl-sn-glycerol 3-phosphate -> CoA + H+ + 1,2-dianteisoheptadecanoyl-sn-glycerol 3-phosphate  (cytosol)

43. anteisoheptadecanoyl-phosphatidate cytidylyltransferase (rxn10221_c), EC 2.7.7.41
   CTP + 1,2-dianteisoheptadecanoyl-sn-glycerol 3-phosphate <-> PPi + H+ + CDP-1,2-dianteisoheptadecanoylglycerol  (cytosol)
   Genes: 1217420_._3_._peg_._163

44. anteisoheptadecanoyl-CDPdiacylglycerol:sn-glycerol-3-phosphate 3-phosphatidyltransferase (rxn10260_c), EC 2.7.8.5
   Glycerol-3-phosphate + CDP-1,2-dianteisoheptadecanoylglycerol <-> CMP + Dianteisoheptadecanoylphosphatidylglycerophosphate  (cytosol)
   Genes: 1217420_._3_._peg_._238

45. anteisoheptadecanoyl-Phosphatidylglycerophosphate phosphohydrolase (rxn10266_c), EC 3.1.3.27
   H2O + Dianteisoheptadecanoylphosphatidylglycerophosphate -> Phosphate + H+ + Dianteisoheptadecanoylphosphatidylglycerol  (cytosol)

46. anteisoheptadecanoyl-cardiolipin synthase (rxn10338_c)
   2 Dianteisoheptadecanoylphosphatidylglycerol -> Glycerol + Anteisoheptadecanoylcardiolipin (B. subtilis)  (cytosol)

47. Glycerophosphodiester phosphodiesterase (Glycerophosphoglycerol) (rxn08669_c), EC 3.1.4.46
   H2O + Glycerophosphoglycerol <-> H+ + Glycerol-3-phosphate + Glycerol  (cytosol)
   Genes: 1217420_._3_._peg_._1128

48. isopentadecanoyl-CDPdiacylglycerol:sn-glycerol-3-phosphate 3-phosphatidyltransferase (rxn10262_c), EC 2.7.8.5
   Glycerol-3-phosphate + CDP-1,2-diisopentadecanoylglycerol <-> CMP + Diisopentadecanoylphosphatidylglycerophosphate  (cytosol)
   Genes: 1217420_._3_._peg_._238

49. anteisopentadecanoyl-CDPdiacylglycerol:sn-glycerol-3-phosphate 3-phosphatidyltransferase (rxn10263_c), EC 2.7.8.5
   Glycerol-3-phosphate + CDP-1,2-dianteisopentadecanoylglycerol <-> CMP + Dianteisopentadecanoylphosphatidylglycerophosphate  (cytosol)
   Genes: 1217420_._3_._peg_._238

50. Phosphatidylglycerol synthase (n-C16:0) (rxn09111_c), EC 2.7.8.5
   Glycerol-3-phosphate + CDP-1,2-dihexadecanoylglycerol <-> CMP + Phosphatidylglycerophosphate dihexadecanoyl  (cytosol)
   Genes: 1217420_._3_._peg_._238

51. Phosphatidylglycerol synthase (n-C18:1) (rxn09114_c), EC 2.7.8.5
   Glycerol-3-phosphate + CDP-1,2-dioctadec-11-enoylglycerol <-> CMP + Phosphatidylglycerophosphate dioctadec-11-enoyl  (cytosol)
   Genes: 1217420_._3_._peg_._238

52. isohexadecanoyl-CDPdiacylglycerol:sn-glycerol-3-phosphate 3-phosphatidyltransferase (rxn10264_c), EC 2.7.8.5
   Glycerol-3-phosphate + CDP-1,2-diisohexadecanoylglycerol <-> CMP + Diisohexadecanoylphosphatidylglycerophosphate  (cytosol)
   Genes: 1217420_._3_._peg_._238

53. Phosphatidylglycerol synthase (n-C18:0) (rxn09113_c), EC 2.7.8.5
   Glycerol-3-phosphate + CDP-1,2-dioctadecanoylglycerol <-> CMP + Phosphatidylglycerophosphate dioctadecanoyl  (cytosol)
   Genes: 1217420_._3_._peg_._238

54. Phosphatidylglycerol synthase (n-C14:1) (rxn09110_c), EC 2.7.8.5
   Glycerol-3-phosphate + CDP-1,2-ditetradec-7-enoylglycerol <-> CMP + Phosphatidylglycerophosphate ditetradec-7-enoyl  (cytosol)
   Genes: 1217420_._3_._peg_._238

55. Phosphatidylglycerol synthase (n-C14:0) (rxn09109_c), EC 2.7.8.5
   Glycerol-3-phosphate + CDP-1,2-ditetradecanoylglycerol <-> CMP + Phosphatidylglycerophosphate ditetradecanoyl  (cytosol)
   Genes: 1217420_._3_._peg_._238

56. isoheptadecanoyl-CDPdiacylglycerol:sn-glycerol-3-phosphate 3-phosphatidyltransferase (rxn10259_c), EC 2.7.8.5
   Glycerol-3-phosphate + CDP-1,2-diisoheptadecanoylglycerol <-> CMP + Diisoheptadecanoylphosphatidylglycerophosphate  (cytosol)
   Genes: 1217420_._3_._peg_._238

57. isoheptadecanoyl-Phosphatidylglycerophosphate phosphohydrolase (rxn10265_c), EC 3.1.3.27
   H2O + Diisoheptadecanoylphosphatidylglycerophosphate -> Phosphate + H+ + Diisoheptadecanoylphosphatidylglycerol  (cytosol)

58. isoheptadecanoyl-cardiolipin synthase (rxn10337_c)
   2 Diisoheptadecanoylphosphatidylglycerol -> Glycerol + Isoheptadecanoylcardiolipin (B. subtilis)  (cytosol)

59. isotetradecanoyl-CDPdiacylglycerol:sn-glycerol-3-phosphate 3-phosphatidyltransferase (rxn10261_c), EC 2.7.8.5
   Glycerol-3-phosphate + CDP-1,2-diisotetradecanoylglycerol <-> CMP + Diisotetradecanoylphosphatidylglycerophosphate  (cytosol)
   Genes: 1217420_._3_._peg_._238

60. Phosphatidylglycerol synthase (n-C12:0) (rxn09108_c), EC 2.7.8.5
   Glycerol-3-phosphate + CDP-1,2-didodecanoylglycerol <-> CMP + Phosphatidylglycerophosphate didodecanoyl  (cytosol)
   Genes: 1217420_._3_._peg_._238

61. Phosphatidylglycerol synthase (n-C16:1) (rxn09112_c), EC 2.7.8.5
   Glycerol-3-phosphate + CDP-1,2-dihexadec-9-enoylglycerol <-> CMP + Phosphatidylglycerophosphate dihexadec-9-enoyl  (cytosol)
   Genes: 1217420_._3_._peg_._238

62. isoheptadecanoyl-glycerol-3-phosphate O-acyltransferase (rxn10205_c), EC 2.3.1.15
   Glycerol-3-phosphate + fa11coa -> CoA + 1-isoheptadecanoyl-sn-glycerol 3-phosphate  (cytosol)

63. isoheptadecanoyl-1-acylglycerol-3-phosphate O-acyltransferase (rxn10214_c), EC 2.3.1.51
   fa11coa + 1-isoheptadecanoyl-sn-glycerol 3-phosphate -> CoA + H+ + 1,2-diisoheptadecanoyl-sn-glycerol 3-phosphate  (cytosol)

64. isoheptadecanoyl-phosphatidate cytidylyltransferase (rxn10220_c), EC 2.7.7.41
   CTP + 1,2-diisoheptadecanoyl-sn-glycerol 3-phosphate <-> PPi + H+ + CDP-1,2-diisoheptadecanoylglycerol  (cytosol)
   Genes: 1217420_._3_._peg_._163

65. isoheptadecanoyl-CDPdiacylglycerol-serine O-phosphatidyltransferase (rxn10226_c), EC 2.7.8.8
   L-Serine + CDP-1,2-diisoheptadecanoylglycerol -> CMP + 2 H+ + Diisoheptadecanoylphosphatidylserine  (cytosol)

66. isoheptadecanoyl-phosphatidylserine decarboxylase (rxn10232_c), EC 4.1.1.65
   2 H+ + Diisoheptadecanoylphosphatidylserine -> CO2 + Diisoheptadecanoylphosphatidylethanolamine  (cytosol)

67. isoheptadecanoyl-Diacylglycerol kinase (rxn10253_c), EC 2.7.1.107
   ADP + 1,2-diisoheptadecanoyl-sn-glycerol 3-phosphate -> ATP + 1,2-Diisoheptadecanoyl-sn-glycerol  (cytosol)

68. isoheptadecanoyl-UDP-glucosyltransferase (monoglucosyl) (rxn10283_c)
   UDP-glucose + 1,2-Diisoheptadecanoyl-sn-glycerol -> UDP + Monoglucosyl-1,2 diisoheptadecanoylglycerol  (cytosol)

69. isoheptadecanoyl-UDP-glucosyltransferase (diglucosyl) (rxn10274_c)
   UDP-glucose + Monoglucosyl-1,2 diisoheptadecanoylglycerol -> UDP + Diglucosyl-1,2 diisoheptadecanoylglycerol  (cytosol)

70. isoheptadecanoyl-lipoteichoic acid synthesis (n=24), linked, unsubstituted (rxn10292_c), EC 2.7.8.12
   24 CDPglycerol + Diglucosyl-1,2 diisoheptadecanoylglycerol <-> 24 CMP + 24 H+ + Isoheptadecanoyllipoteichoic acid (n=24), linked, unsubstituted  (cytosol)
   Genes: 1217420_._3_._peg_._577

71. isoheptadecanoyl-lipoteichoic acid synthesis (n=24), linked, glucose substituted (rxn10301_c), EC 2.4.1.52
   24 UDP-glucose + Isoheptadecanoyllipoteichoic acid (n=24), linked, unsubstituted <-> 24 UDP + Isoheptadecanoyllipoteichoic acid (n=24), linked, glucose substituted  (cytosol)
   Genes: 1217420_._3_._peg_._574

72. isoheptadecanoyl-lipoteichoic acid synthesis (n=24), unlinked, D-alanine substituted (rxn10319_c)
   24 ATP + 24 D-Alanine + Isoheptadecanoyllipoteichoic acid (n=24), linked, unsubstituted -> 24 PPi + 24 AMP + 48 H+ + Isoheptadecanoyllipoteichoic acid (n=24), linked, D-alanine substituted  (cytosol)
   Genes: 1217420_._3_._peg_._1273

73. isoheptadecanoyl-lipoteichoic acid synthesis (n=24), linked, N-acetylglucosamine substituted (rxn10310_c), EC 2.7.8.-
   24 UDP-N-acetylglucosamine + Isoheptadecanoyllipoteichoic acid (n=24), linked, unsubstituted -> 24 UDP + Isoheptadecanoyllipoteichoic acid (n=24), linked, N-acetyl-D-glucosamine  (cytosol)

74. anteisoheptadecanoyl-glycerol-3-phosphate O-acyltransferase (rxn10206_c), EC 2.3.1.15
   Glycerol-3-phosphate + fa12coa -> CoA + 1-anteisoheptadecanoyl-sn-glycerol 3-phosphate  (cytosol)

75. Lysophospholipase L2 (2-acylglycerophosphotidate, n-C18:0) (rxn08822_c), EC 3.1.1.5
   2 H+ + Glycerol-3-phosphate + ocdca -> H2O + 2-octadecanoyl-sn-glycerol 3-phosphate  (cytosol)

76. Phospholipase A1 (phosphatidate, n-C18:0) (periplasm) (rxn09128_c), EC 3.1.1.32
   H+ + ocdca + 2-octadecanoyl-sn-glycerol 3-phosphate -> H2O + 1,2-dioctadecanoyl-sn-glycerol 3-phosphate  (cytosol)

77. CDP-diacylglycerol synthetase (n-C18:0) (rxn08311_c), EC 2.7.7.41
   CTP + 1,2-dioctadecanoyl-sn-glycerol 3-phosphate <-> PPi + H+ + CDP-1,2-dioctadecanoylglycerol  (cytosol)
   Genes: 1217420_._3_._peg_._163

78. diacylglycerol kinase (n-C18:0) (rxn08299_c), EC 2.7.1.107
   ADP + 1,2-dioctadecanoyl-sn-glycerol 3-phosphate -> ATP + 1,2-Diacyl-sn-glycerol dioctadecanoyl  (cytosol)

79. stearoyl-UDP-glucosyltransferase (monoglucosyl) (rxn10282_c)
   UDP-glucose + 1,2-Diacyl-sn-glycerol dioctadecanoyl -> UDP + Monoglucosyl-1,2 distearoylglycerol  (cytosol)

80. stearoyl-UDP-glucosyltransferase (diglucosyl) (rxn10273_c)
   UDP-glucose + Monoglucosyl-1,2 distearoylglycerol -> UDP + Diglucosyl-1,2 distearoylglycerol  (cytosol)

81. stearoyl-lipoteichoic acid synthesis (n=24), linked, unsubstituted (rxn10291_c), EC 2.7.8.12
   24 CDPglycerol + Diglucosyl-1,2 distearoylglycerol <-> 24 CMP + 24 H+ + Stearoyllipoteichoic acid (n=24), linked, unsubstituted  (cytosol)
   Genes: 1217420_._3_._peg_._577

82. stearoyl-lipoteichoic acid synthesis (n=24), linked, glucose substituted (rxn10300_c), EC 2.4.1.52
   24 UDP-glucose + Stearoyllipoteichoic acid (n=24), linked, unsubstituted <-> 24 UDP + Stearoyllipoteichoic acid (n=24), linked, glucose substituted  (cytosol)
   Genes: 1217420_._3_._peg_._574

83. stearoyl-lipoteichoic acid synthesis (n=24), unlinked, D-alanine substituted (rxn10318_c)
   24 ATP + 24 D-Alanine + Stearoyllipoteichoic acid (n=24), linked, unsubstituted -> 24 PPi + 24 AMP + 48 H+ + Stearoyllipoteichoic acid (n=24), linked, D-alanine substituted  (cytosol)
   Genes: 1217420_._3_._peg_._1273

84. stearoyl-lipoteichoic acid synthesis (n=24), linked, N-acetylglucosamine substituted (rxn10309_c), EC 2.7.8.-
   24 UDP-N-acetylglucosamine + Stearoyllipoteichoic acid (n=24), linked, unsubstituted -> 24 UDP + Stearoyllipoteichoic acid (n=24), linked, N-acetyl-D-glucosamine  (cytosol)

85. anteisoheptadecanoyl-CDPdiacylglycerol-serine O-phosphatidyltransferase (rxn10227_c), EC 2.7.8.8
   L-Serine + CDP-1,2-dianteisoheptadecanoylglycerol -> CMP + 2 H+ + Dianteisoheptadecanoylphosphatidylserine  (cytosol)

86. anteisoheptadecanoyl-phosphatidylserine decarboxylase (rxn10233_c), EC 4.1.1.65
   2 H+ + Dianteisoheptadecanoylphosphatidylserine -> CO2 + Dianteisoheptadecanoylphosphatidylethanolamine  (cytosol)

87. anteisoheptadecanoyl-Diacylglycerol kinase (rxn10254_c), EC 2.7.1.107
   ADP + 1,2-dianteisoheptadecanoyl-sn-glycerol 3-phosphate -> ATP + 1,2-Dianteisoheptadecanoyl-sn-glycerol  (cytosol)

88. anteisoheptadecanoyl-UDP-glucosyltransferase (monoglucosyl) (rxn10284_c)
   UDP-glucose + 1,2-Dianteisoheptadecanoyl-sn-glycerol -> UDP + Monoglucosyl-1,2 dianteisoheptadecanoylglycerol  (cytosol)

89. anteisoheptadecanoyl-UDP-glucosyltransferase (diglucosyl) (rxn10275_c)
   UDP-glucose + Monoglucosyl-1,2 dianteisoheptadecanoylglycerol -> UDP + Diglucosyl-1,2 dianteisoheptadecanoylglycerol  (cytosol)

90. anteisoheptadecanoyl-lipoteichoic acid synthesis (n=24), linked, unsubstituted (rxn10293_c), EC 2.7.8.12
   24 CDPglycerol + Diglucosyl-1,2 dianteisoheptadecanoylglycerol <-> 24 CMP + 24 H+ + Anteisoheptadecanoyllipoteichoic acid (n=24), linked, unsubstituted  (cytosol)
   Genes: 1217420_._3_._peg_._577

91. anteisoheptadecanoyl-lipoteichoic acid synthesis (n=24), linked, glucose substituted (rxn10302_c), EC 2.4.1.52
   24 UDP-glucose + Anteisoheptadecanoyllipoteichoic acid (n=24), linked, unsubstituted <-> 24 UDP + Anteisoheptadecanoyllipoteichoic acid (n=24), linked, glucose substituted  (cytosol)
   Genes: 1217420_._3_._peg_._574

92. anteisoheptadecanoyl-lipoteichoic acid synthesis (n=24), unlinked, D-alanine substituted (rxn10320_c)
   24 ATP + 24 D-Alanine + Anteisoheptadecanoyllipoteichoic acid (n=24), linked, unsubstituted -> 24 PPi + 24 AMP + 48 H+ + Anteisoheptadecanoyllipoteichoic acid (n=24), linked, D-alanine substituted  (cytosol)
   Genes: 1217420_._3_._peg_._1273

93. anteisoheptadecanoyl-lipoteichoic acid synthesis (n=24), linked, N-acetylglucosamine substituted (rxn10311_c), EC 2.7.8.-
   24 UDP-N-acetylglucosamine + Anteisoheptadecanoyllipoteichoic acid (n=24), linked, unsubstituted -> 24 UDP + Anteisoheptadecanoyllipoteichoic acid (n=24), linked, N-acetyl-D-glucosamine  (cytosol)

94. 12-methyl-tetra-decanoyl-ACP:[acyl-carrier-protein] transferase (rxn05451_c), EC 2.3.1.0
   CoA + 2 H+ + 12-methyl-tetra-decanoyl-ACP <-> fa4coa + ACP  (cytosol)
   Genes: 1217420_._3_._peg_._303

95. 12-methyl-tridecanoyl-ACP:[acyl-carrier-protein] transferase (rxn05455_c), EC 2.3.1.0
   CoA + 2 H+ + 12-methyl-tridecanoyl-ACP <-> fa1coa + ACP  (cytosol)
   Genes: 1217420_._3_._peg_._303

96. 15-methyl-hexa-decanoyl-ACP:[acyl-carrier-protein] transferase (rxn05454_c), EC 2.3.1.0
   CoA + 2 H+ + 15-methyl-hexa-decanoyl-ACP <-> fa11coa + ACP  (cytosol)
   Genes: 1217420_._3_._peg_._303

97. 14-methyl-pentadecanoyl-ACP:[acyl-carrier-protein] transferase (rxn05456_c), EC 2.3.1.0
   CoA + 2 H+ + 14-methyl-pentadecanoyl-ACP <-> fa6coa + ACP  (cytosol)
   Genes: 1217420_._3_._peg_._303

98. 3-methylbutanoyl-CoA:[acyl-carrier-protein] transferase (rxn05383_c), EC 2.3.1.0
   Isovaleryl-CoA + ACP <-> CoA + H+ + isovaleryl-ACP  (cytosol)
   Genes: 1217420_._3_._peg_._303

99. 3-methylbutanoyl-ACP:malonyl-[acyl-carrier-protein] C-acyltransferase (decarboxylating) (rxn05384_c), EC 2.3.1.0
   Malonyl-acyl-carrierprotein- + isovaleryl-ACP -> CO2 + ACP + 5-methyl-3-oxo-hexanoyl-ACP  (cytosol)
   Genes: 1217420_._3_._peg_._301 and 1217420_._3_._peg_._305

100. 5-methyl-3-oxo-hexanoyl-ACP:NADP+ oxidoreductase (rxn05385_c), EC 1.1.1.0
   NADPH + H+ + 5-methyl-3-oxo-hexanoyl-ACP -> NADP + 5-methyl-3-hydroxy-hexanoyl-ACP  (cytosol)

101. 5-methyl-3-hydroxy-hexanoyl-ACP hydro-lyase (rxn05386_c), EC 4.2.1.0
   5-methyl-3-hydroxy-hexanoyl-ACP -> H2O + 5-methyl-trans-hex-2-enoyl-ACP  (cytosol)

102. 5-methyl-trans-hex-2-enoyl-ACP:NAD+ oxidoreductase (A-specific) (rxn05439_c), EC 1.3.1.0
   NADH + H+ + 5-methyl-trans-hex-2-enoyl-ACP -> NAD + 5-methyl-hexanoyl-ACP  (cytosol)
   Genes: 1217420_._3_._peg_._295

103. 5-methyl-hexanoyl-ACP:malonyl-[acyl-carrier-protein] C-acyltransferase (decarboxylating) (rxn05388_c), EC 2.3.1.0
   Malonyl-acyl-carrierprotein- + 5-methyl-hexanoyl-ACP -> CO2 + ACP + 7-methyl-3-oxo-octanoyl-ACP  (cytosol)
   Genes: 1217420_._3_._peg_._301 and 1217420_._3_._peg_._305

104. 7-methyl-3-oxo-octanoyl-ACP:NADP+ oxidoreductase (rxn05389_c), EC 1.1.1.0
   NADPH + H+ + 7-methyl-3-oxo-octanoyl-ACP -> NADP + 7-methyl-3-hydroxy-octanoyl-ACP  (cytosol)

105. 7-methyl-3-hydroxy-octanoyl-ACP hydro-lyase (rxn05390_c), EC 4.2.1.0
   7-methyl-3-hydroxy-octanoyl-ACP -> H2O + 7-methyl-trans-oct-2-enoyl-ACP  (cytosol)

106. 7-methyl-trans-oct-2-enoyl-ACP:NAD+ oxidoreductase (A-specific) (rxn05440_c), EC 1.3.1.0
   NADH + H+ + 7-methyl-trans-oct-2-enoyl-ACP -> NAD + 7-methyl-octanoyl-ACP  (cytosol)
   Genes: 1217420_._3_._peg_._295

107. 7-methyl-octanoyl-ACP:malonyl-[acyl-carrier-protein] C-acyltransferase (decarboxylating) (rxn05392_c), EC 2.3.1.0
   Malonyl-acyl-carrierprotein- + 7-methyl-octanoyl-ACP -> CO2 + ACP + 9-methyl-3-oxo-decanoyl-ACP  (cytosol)
   Genes: 1217420_._3_._peg_._301 and 1217420_._3_._peg_._305

108. 9-methyl-3-oxo-decanoyl-ACP:NADP+ oxidoreductase (rxn05393_c), EC 1.1.1.0
   NADPH + H+ + 9-methyl-3-oxo-decanoyl-ACP -> NADP + 9-methyl-3-hydroxy-decanoyl-ACP  (cytosol)

109. 9-methyl-3-hydroxy-decanoyl-ACP hydro-lyase (rxn05394_c), EC 4.2.1.0
   9-methyl-3-hydroxy-decanoyl-ACP -> H2O + 9-methyl-trans-dec-2-enoyl-ACP  (cytosol)

110. 9-methyl-trans-dec-2-enoyl-ACP:NAD+ oxidoreductase (A-specific) (rxn05441_c), EC 1.3.1.0
   NADH + H+ + 9-methyl-trans-dec-2-enoyl-ACP -> NAD + 9-methyl-decanoyl-ACP  (cytosol)
   Genes: 1217420_._3_._peg_._295

111. 9-methyl-decanoyl-ACP:malonyl-[acyl-carrier-protein] C-acyltransferase (decarboxylating) (rxn05396_c), EC 2.3.1.0
   Malonyl-acyl-carrierprotein- + 9-methyl-decanoyl-ACP -> CO2 + ACP + 11-methyl-3-oxo-dodecanoyl-ACP  (cytosol)
   Genes: 1217420_._3_._peg_._301 and 1217420_._3_._peg_._305

112. 11-methyl-3-oxo-dodecanoyl-ACP:NADP+ oxidoreductase (rxn05397_c), EC 1.1.1.0
   NADPH + H+ + 11-methyl-3-oxo-dodecanoyl-ACP -> NADP + 11-methyl-3-hydroxy-dodecanoyl-ACP  (cytosol)

113. 11-methyl-3-hydroxy-dodecanoyl-ACP hydro-lyase (rxn05398_c), EC 4.2.1.0
   11-methyl-3-hydroxy-dodecanoyl-ACP -> H2O + 11-methyl-trans-dodec-2-enoyl-ACP  (cytosol)

114. 11-methyl-trans-dodec-2-enoyl-ACP:NAD+ oxidoreductase (A-specific) (rxn05442_c), EC 1.3.1.0
   NADH + H+ + 11-methyl-trans-dodec-2-enoyl-ACP -> NAD + 11-methyl-dodecanoyl-ACP  (cytosol)
   Genes: 1217420_._3_._peg_._295

115. 11-methyl-dodecanoyl-ACP:malonyl-[acyl-carrier-protein] C-acyltransferase (decarboxylating) (rxn05400_c), EC 2.3.1.0
   Malonyl-acyl-carrierprotein- + 11-methyl-dodecanoyl-ACP -> CO2 + ACP + 13-methyl-3-oxo-tetra-decanoyl-ACP  (cytosol)
   Genes: 1217420_._3_._peg_._301 and 1217420_._3_._peg_._305

116. 13-methyl-3-oxo-tetra-decanoyl-ACP:NADP+ oxidoreductase (rxn05401_c), EC 1.1.1.0
   NADPH + H+ + 13-methyl-3-oxo-tetra-decanoyl-ACP -> NADP + 13-methyl-3-hydroxy-tetra-decanoyl-ACP  (cytosol)

117. 13-methyl-3-hydroxy-tetra-decanoyl-ACP hydro-lyase (rxn05402_c), EC 4.2.1.0
   13-methyl-3-hydroxy-tetra-decanoyl-ACP -> H2O + 13-methyl-trans-tetra-dec-2-enoyl-ACP  (cytosol)

118. 13-methyl-trans-tetra-dec-2-enoyl-ACP:NAD+ oxidoreductase (A-specific) (rxn05443_c), EC 1.3.1.0
   NADH + H+ + 13-methyl-trans-tetra-dec-2-enoyl-ACP -> NAD + 13-methyl-tetra-decanoyl-ACP  (cytosol)
   Genes: 1217420_._3_._peg_._295

119. 13-methyl-tetra-decanoyl-ACP:malonyl-[acyl-carrier-protein] C-acyltransferase (decarboxylating) (rxn05404_c), EC 2.3.1.0
   Malonyl-acyl-carrierprotein- + 13-methyl-tetra-decanoyl-ACP -> CO2 + ACP + 15-methyl-3-oxo-hexa-decanoyl-ACP  (cytosol)
   Genes: 1217420_._3_._peg_._301 and 1217420_._3_._peg_._305

120. 15-methyl-3-oxo-hexa-decanoyl-ACP:NADP+ oxidoreductase (rxn05405_c), EC 1.1.1.0
   NADPH + H+ + 15-methyl-3-oxo-hexa-decanoyl-ACP -> NADP + 15-methyl-3-hydroxy-hexa-decanoyl-ACP  (cytosol)

121. 15-methyl-3-hydroxy-hexa-decanoyl-ACP hydro-lyase (rxn05406_c), EC 4.2.1.0
   15-methyl-3-hydroxy-hexa-decanoyl-ACP -> H2O + 15-methyl-trans-hexa-dec-2-enoyl-ACP  (cytosol)

122. 15-methyl-trans-hexa-dec-2-enoyl-ACP:NAD+ oxidoreductase (A-specific) (rxn05444_c), EC 1.3.1.0
   NADH + H+ + 15-methyl-trans-hexa-dec-2-enoyl-ACP -> NAD + 15-methyl-hexa-decanoyl-ACP  (cytosol)
   Genes: 1217420_._3_._peg_._295

123. 4-methyl-3-oxo-hexanoyl-ACP:NADP+ oxidoreductase (rxn05360_c), EC 1.1.1.0
   NADPH + H+ + 4-methyl-3-oxo-hexanoyl-ACP -> NADP + 4-methyl-3-hydroxy-hexanoyl-ACP  (cytosol)

124. 4-methyl-3-hydroxy-hexanoyl-ACP hydro-lyase (rxn05361_c), EC 4.2.1.0
   4-methyl-3-hydroxy-hexanoyl-ACP -> H2O + 4-methyl-trans-hex-2-enoyl-ACP  (cytosol)

125. 4-methyl-trans-hex-2-enoyl-ACP:NAD+ oxidoreductase (A-specific) (rxn05433_c), EC 1.3.1.0
   NADH + H+ + 4-methyl-trans-hex-2-enoyl-ACP -> NAD + 4-methyl-hexanoyl-ACP  (cytosol)
   Genes: 1217420_._3_._peg_._295

126. 4-methyl-hexanoyl-ACP:malonyl-[acyl-carrier-protein] C-acyltransferase (decarboxylating) (rxn05363_c), EC 2.3.1.0
   Malonyl-acyl-carrierprotein- + 4-methyl-hexanoyl-ACP -> CO2 + ACP + 6-methyl-3-oxo-octanoyl-ACP  (cytosol)
   Genes: 1217420_._3_._peg_._301 and 1217420_._3_._peg_._305

127. 6-methyl-3-oxo-octanoyl-ACP:NADP+ oxidoreductase (rxn05364_c), EC 1.1.1.0
   NADPH + H+ + 6-methyl-3-oxo-octanoyl-ACP -> NADP + 6-methyl-3-hydroxy-octanoyl-ACP  (cytosol)

128. 6-methyl-3-hydroxy-octanoyl-ACP hydro-lyase (rxn05365_c), EC 4.2.1.0
   6-methyl-3-hydroxy-octanoyl-ACP -> H2O + 6-methyl-trans-oct-2-enoyl-ACP  (cytosol)

129. 6-methyl-trans-oct-2-enoyl-ACP:NAD+ oxidoreductase (A-specific) (rxn05434_c), EC 1.3.1.0
   NADH + H+ + 6-methyl-trans-oct-2-enoyl-ACP -> NAD + 6-methyl-octanoyl-ACP  (cytosol)
   Genes: 1217420_._3_._peg_._295